One subsystem of Model Exported from COBRA Toolbox (emilpaulitz/PCM), a genome-scale metabolic model of an organism or community that the file does not name: 5 reactions and 2 genes.

1. ATP:cytidine 5'-phosphotransferase, EC 2.7.1.213, 2.7.1.48
   Adenosine 5-triphosphate + Cytidine + 0.0537798 prot_Q9LK34 => Adenosine 5-diphosphate + H+, proton + Cytidine 5-monophosphate  (chloroplast)
   Genes: At3g27190
   Rhea 24674, 24675; KEGG R00513; MetaNetX MNXR190860
   Note: Imported from aragem model, gpr from Uniprot

2. cytidine aminohydrolase, EC 3.5.4.5
   H2O, water + H+, proton + Cytidine + 0.44804 prot_standard => Uridine + Ammonia  (chloroplast)
   Rhea 16069, 16070; KEGG R01878; MetaNetX MNXR190856
   Note: Evidence and GPR from Uniprot or BRENDA

3. ATP:uridine 5'-phosphotransferase, EC 2.7.1.213, 2.7.1.48
   Adenosine 5-triphosphate + Uridine + 0.0537798 prot_Q9LK34 => Adenosine 5-diphosphate + H+, proton + Uridine 5-phosphate  (chloroplast)
   Genes: At3g27190
   Rhea 16825, 16826; KEGG R00964; MetaNetX MNXR188986
   Note: Imported from aragem model, gpr from Uniprot

4. ATP:uridine 5'-phosphotransferase, EC 2.7.1.213, 2.7.1.48
   Adenosine 5-triphosphate + Uridine + 0.053998 prot_Q9FKS0 => Adenosine 5-diphosphate + H+, proton + Uridine 5-phosphate  (chloroplast)
   Genes: At5g40870
   Rhea 16825, 16826; KEGG R00964; MetaNetX MNXR188986
   Note: Imported from aragem model, gpr from Uniprot

5. ATP:cytidine 5'-phosphotransferase, EC 2.7.1.213, 2.7.1.48
   Adenosine 5-triphosphate + Cytidine + 0.053998 prot_Q9FKS0 => Adenosine 5-diphosphate + H+, proton + Cytidine 5-monophosphate  (chloroplast)
   Genes: At5g40870
   Rhea 24674, 24675; KEGG R00513; MetaNetX MNXR190860
   Note: Imported from aragem model, gpr from Uniprot

Subsystem: MetaCyc:pyrimidine ribonucleosides salvage I